Biosynthesis of secondary metabolites - Mycobacterium stomatepiae (part 2 of 3)
KEGG pathway msto01110
Organism: Mycobacterium stomatepiae (Prokaryotes > Bacteria > Actinomycetota > Mycobacterium)
Derived from the reference map by orthology, which does not show that the pathway is active here.

## C10-C20 isoprenoid biosynthesis, bacteria (module M00364, partly present)
2) Geranyl diphosphate + Isopentenyl diphosphate <=> trans,trans-Farnesyl diphosphate. Geranyl diphosphate + Isopentenyl diphosphate <=> Diphosphate + trans,trans-Farnesyl diphosphate (R02003, EC 2.5.1.10). Catalysed by geranylgeranyl diphosphate synthase, type I: idsA2.
3) trans,trans-Farnesyl diphosphate + Isopentenyl diphosphate <=> Geranylgeranyl diphosphate. trans,trans-Farnesyl diphosphate + Isopentenyl diphosphate <=> Diphosphate + Geranylgeranyl diphosphate (R02061, EC 2.5.1.29). Catalysed by geranylgeranyl diphosphate synthase, type I: idsA2.

## Further reactions
Obtusifoliol <=> 4alpha-Methyl-5alpha-ergosta-8,14,24(28)-trien-3beta-ol. Obtusifoliol + 3 [Reduced NADPH---hemoprotein reductase] + 3 Oxygen <=> 4alpha-Methyl-5alpha-ergosta-8,14,24(28)-trien-3beta-ol + Formate + 3 [Oxidized NADPH---hemoprotein reductase] + 4 H2O (R05731, EC 1.14.14.154). Catalysed by sterol 14alpha-demethylase: MSTO_45820.
Lanosterol <=> 4,4-Dimethyl-5alpha-cholesta-8,14,24-trien-3beta-ol. Lanosterol + 3 [Reduced NADPH---hemoprotein reductase] + 3 Oxygen <=> 4,4-Dimethyl-5alpha-cholesta-8,14,24-trien-3beta-ol + Formate + 3 [Oxidized NADPH---hemoprotein reductase] + 4 H2O (R05640, EC 1.14.14.154). Catalysed by sterol 14alpha-demethylase: MSTO_45820.
OPC8-CoA <=> trans-2-Enoyl-OPC8-CoA. OPC8-CoA + FAD <=> trans-2-Enoyl-OPC8-CoA + FADH2 (R07888, EC 1.3.3.6). Catalysed by acyl-CoA oxidase: MSTO_58200.
3-Oxo-OPC8-CoA <=> OPC6-CoA. OPC6-CoA + Acetyl-CoA <=> CoA + 3-Oxo-OPC8-CoA (R07891, EC 2.3.1.16). Catalysed by acetyl-CoA acyltransferase: MSTO_00210, ltp1_1 (MSTO_16640), MSTO_25320, ltp1_2 (MSTO_27530), fadA6 (MSTO_44790), MSTO_44880, MSTO_47510, MSTO_52010.
OPC6-CoA <=> trans-2-Enoyl-OPC6-CoA. OPC6-CoA + FAD <=> trans-2-Enoyl-OPC6-CoA + FADH2 (R07892, EC 1.3.3.6). Catalysed by acyl-CoA oxidase: MSTO_58200.
3-Oxo-OPC6-CoA <=> OPC4-CoA. OPC4-CoA + Acetyl-CoA <=> CoA + 3-Oxo-OPC6-CoA (R07895, EC 2.3.1.16). Catalysed by acetyl-CoA acyltransferase: MSTO_00210, ltp1_1, MSTO_25320, ltp1_2, fadA6, MSTO_44880, MSTO_47510, MSTO_52010.
OPC4-CoA <=> trans-2-Enoyl-OPC4-CoA. OPC4-CoA + FAD <=> trans-2-Enoyl-OPC4-CoA + FADH2 (R07896, EC 1.3.3.6). Catalysed by acyl-CoA oxidase: MSTO_58200.
3-Oxo-OPC4-CoA <=> (+)-7-Isojasmonic acid CoA. (+)-7-Isojasmonic acid CoA + Acetyl-CoA <=> CoA + 3-Oxo-OPC4-CoA (R07899, EC 2.3.1.16). Catalysed by acetyl-CoA acyltransferase: MSTO_00210, ltp1_1, MSTO_25320, ltp1_2, fadA6, MSTO_44880, MSTO_47510, MSTO_52010.
15-cis-Phytoene <=> all-trans-Phytofluene. 15-cis-Phytoene + Acceptor <=> all-trans-Phytofluene + Reduced acceptor (R09692, EC 1.3.99.28, 1.3.99.29, 1.3.99.31). Catalysed by phytoene desaturase: MSTO_60410.
all-trans-Phytofluene <=> all-trans-zeta-Carotene. all-trans-Phytofluene + Acceptor <=> all-trans-zeta-Carotene + Reduced acceptor (R04787, EC 1.3.99.28, 1.3.99.29, 1.3.99.31). Catalysed by phytoene desaturase: MSTO_60410.
all-trans-zeta-Carotene <=> all-trans-Neurosporene. all-trans-zeta-Carotene + Reduced acceptor + Oxygen <=> all-trans-Neurosporene + 2 H2O + Acceptor (R04798, EC 1.3.99.26, 1.3.99.28, 1.3.99.31). Catalysed by phytoene desaturase: MSTO_60410.
all-trans-Neurosporene <=> Lycopene. all-trans-Neurosporene + Reduced acceptor + Oxygen <=> Lycopene + Acceptor + 2 H2O (R04800, EC 1.3.99.26, 1.3.99.31). Catalysed by phytoene desaturase: MSTO_60410.
Acetyl-CoA <=> Acetoacetyl-CoA. 2 Acetyl-CoA <=> CoA + Acetoacetyl-CoA (R00238, EC 2.3.1.16, 2.3.1.9). Catalysed by acetyl-CoA C-acetyltransferase: MSTO_00200, MSTO_07220, MSTO_20050, fadA2 (MSTO_34520), ltp3 (MSTO_45120), fadA (MSTO_48190), MSTO_49050, MSTO_49610, fadA3 (MSTO_51110), MSTO_52020, fadA4 (MSTO_54470), MSTO_54770, MSTO_55060, MSTO_59610, MSTO_59630, MSTO_60440, MSTO_60450, MSTO_60970; acetyl-CoA acyltransferase: MSTO_00210, ltp1_1, MSTO_25320, ltp1_2, fadA6, MSTO_44880, MSTO_47510, MSTO_52010.
Acetoacetyl-CoA + Acetyl-CoA <=> (S)-3-Hydroxy-3-methylglutaryl-CoA. (S)-3-Hydroxy-3-methylglutaryl-CoA + CoA <=> Acetyl-CoA + H2O + Acetoacetyl-CoA (R01978, EC 2.3.3.10). Catalysed by hydroxymethylglutaryl-CoA synthase: MSTO_59620.
D-Ribulose 1,5-bisphosphate <=> 2-Phosphoglycolate + 3-Phospho-D-glycerate. D-Ribulose 1,5-bisphosphate + Oxygen <=> 3-Phospho-D-glycerate + 2-Phosphoglycolate (R03140, EC 4.1.1.39). Catalysed by ribulose-bisphosphate carboxylase large chain: cbbL (MSTO_20540); ribulose-bisphosphate carboxylase small chain: MSTO_20530.
2-Phosphoglycolate <=> Glycolate. 2-Phosphoglycolate + H2O <=> Glycolate + Orthophosphate (R01334, EC 3.1.3.18). Catalysed by phosphoglycolate phosphatase: MSTO_01440.
Glycolate + Oxygen <=> Glyoxylate + Hydrogen peroxide (R00475, EC 1.1.3.15). Catalysed by glycolate dehydrogenase FAD-linked subunit: MSTO_00630, MSTO_46700, MSTO_46710, MSTO_53280.
Hydrogen peroxide <=> Oxygen. 2 Hydrogen peroxide <=> Oxygen + 2 H2O (R00009, EC 1.11.1.6). Catalysed by catalase: srpA (MSTO_14880), MSTO_38010, MSTO_42880, katA (MSTO_42890).
Glycine <=> L-Serine. 5,10-Methylenetetrahydrofolate + Glycine + H2O <=> Tetrahydrofolate + L-Serine (R00945, EC 2.1.2.1). Catalysed by glycine hydroxymethyltransferase: glyA (MSTO_24100), glyA1 (MSTO_51320).
Glycine <=> Ammonia. Glycine + Tetrahydrofolate + NAD+ <=> 5,10-Methylenetetrahydrofolate + Ammonia + CO2 + NADH + H+ (R01221, EC 1.4.1.27). Catalysed by glycine cleavage system P protein (glycine dehydrogenase): gcvP (MSTO_07650); dihydrolipoyl dehydrogenase: lpd (MSTO_31820); glycine cleavage system T protein (aminomethyltransferase): gcvT (MSTO_01850); glycine cleavage system H protein: gcvH (MSTO_07710).
2-Methoxy-6-all-trans-polyprenyl-1,4-benzoquinol <=> 5-Methoxy-2-methyl-3-(all-trans-polyprenyl)benzene-1,4-diol. S-Adenosyl-L-methionine + 2-Methoxy-6-all-trans-polyprenyl-1,4-benzoquinol <=> S-Adenosyl-L-homocysteine + 5-Methoxy-2-methyl-3-(all-trans-polyprenyl)benzene-1,4-diol (R09737, EC 2.1.1.201). Catalysed by demethylmenaquinone methyltransferase / 2-methoxy-6-polyprenyl-1,4-benzoquinol methylase: menG.
D-Fructose 6-phosphate <=> D-Mannose 6-phosphate. D-Mannose 6-phosphate <=> D-Fructose 6-phosphate (R00772, EC 5.3.1.8). Catalysed by mannose-6-phosphate isomerase: manA (MSTO_25720).
D-Mannose 6-phosphate <=> D-Mannose 1-phosphate (R01818, EC 5.4.2.8). Catalysed by phosphomannomutase: manB (MSTO_25740), pmmB (MSTO_26480).
D-Mannose 1-phosphate <=> GDP-mannose. GTP + D-Mannose 1-phosphate <=> Diphosphate + GDP-mannose (R00885, EC 2.7.7.13). Catalysed by mannose-1-phosphate guanylyltransferase: rmlA2 (MSTO_25830).
Anthraniloyl-CoA <=> 2-Methylquinolin-4-ol. Anthraniloyl-CoA + 2 Malonyl-CoA <=> 2-Methylquinolin-4-ol + 3 CO2 + 3 CoA (R12049, EC 2.3.1.-). Catalysed by acyl carrier protein: acpM (MSTO_01130), MSTO_04630, mbtL (MSTO_54660).
Indoleglycerol phosphate <=> Indole. Indoleglycerol phosphate <=> Indole + D-Glyceraldehyde 3-phosphate (R02340, EC 4.2.1.20). Catalysed by tryptophan synthase alpha chain: trpA; tryptophan synthase beta chain: trpB_1; tryptophan synthase beta chain: trpB_2.
L-Methionine <=> S-Adenosyl-L-methionine. Orthophosphate + Diphosphate + S-Adenosyl-L-methionine <=> ATP + L-Methionine + H2O (R00177, EC 2.5.1.6). Catalysed by S-adenosylmethionine synthetase: metK (MSTO_13070).
Malonyl-CoA <=> 6-Methylsalicylate. Acetyl-CoA + 3 Malonyl-CoA + NADPH + H+ <=> 6-Methylsalicylate + 4 CoA + 3 CO2 + NADP+ + H2O (R07253, EC 2.3.1.165). Catalysed by 6-methylsalicylic acid synthase: MSTO_27400.
Fe-coproporphyrin III <=> Heme. Fe-coproporphyrin III + 2 Hydrogen peroxide <=> Heme + 2 CO2 + 4 H2O (R11522, EC 1.3.98.5). Catalysed by hydrogen peroxide-dependent heme synthase: MSTO_15470.
L-Arogenate <=> L-Phenylalanine. L-Arogenate <=> L-Phenylalanine + H2O + CO2 (R00691, EC 4.2.1.51). Catalysed by prephenate dehydratase: pheA.
Lanosterol <=> 4,4-Dimethyl-5alpha-cholesta-8,14,24-trien-3beta-ol. Lanosterol + 6 Reduced ferredoxin + 6 H+ + 3 Oxygen <=> 4,4-Dimethyl-5alpha-cholesta-8,14,24-trien-3beta-ol + Formate + 6 Oxidized ferredoxin + 4 H2O (R12323, EC 1.14.15.36). Catalysed by sterol 14alpha-demethylase: MSTO_45820.
Acyl-carrier protein + Malonyl-CoA <=> Malonyl-[acyl-carrier protein]. Malonyl-CoA + Acyl-carrier protein <=> CoA + Malonyl-[acyl-carrier protein] (R01626, EC 2.3.1.39). Catalysed by [acyl-carrier-protein] S-malonyltransferase: fabD (MSTO_01140), MSTO_18340, fabD2 (MSTO_29850).
Links Long-chain acyl-[acyl-carrier protein] + Malonyl-[acyl-carrier protein] and Acyl-carrier protein + Long-chain 3-oxoacyl-[acyl-carrier protein]. Long-chain acyl-[acyl-carrier protein] + Malonyl-[acyl-carrier protein] <=> Long-chain 3-oxoacyl-[acyl-carrier protein] + CO2 + Acyl-carrier protein (R13258, EC 2.3.1.293). Catalysed by meromycolic acid 3-oxoacyl-[acyl-carrier protein] synthase I: kasA (MSTO_01120).
Links Very-long-chain acyl-[acyl-carrier protein] + Malonyl-[acyl-carrier protein] and Acyl-carrier protein + Very-long-chain 3-oxoacyl-[acyl-carrier protein]. Very-long-chain acyl-[acyl-carrier protein] + Malonyl-[acyl-carrier protein] <=> Very-long-chain 3-oxoacyl-[acyl-carrier protein] + CO2 + Acyl-carrier protein (R13262, EC 2.3.1.293). Catalysed by meromycolic acid 3-oxoacyl-[acyl-carrier protein] synthase I: kasA.
Ultra-long-chain mono-unsaturated acyl-[acyl-carrier protein] + Malonyl-[acyl-carrier protein] <=> Ultra-long-chain mono-unsaturated 3-oxo-fatty acyl-[acyl-carrier protein]. Ultra-long-chain mono-unsaturated acyl-[acyl-carrier protein] + Malonyl-[acyl-carrier protein] <=> Ultra-long-chain mono-unsaturated 3-oxo-fatty acyl-[acyl-carrier protein] + CO2 + Acyl-carrier protein (R13266, EC 2.3.1.293). Catalysed by meromycolic acid 3-oxoacyl-[acyl-carrier protein] synthase I: kasA.
Ultra-long-chain mono-unsaturated 3-oxo-fatty acyl-[acyl-carrier protein] <=> Ultra-long-chain mono-unsaturated (3R)-3-hydroxyacyl-[acyl-carrier protein]. Ultra-long-chain mono-unsaturated (3R)-3-hydroxyacyl-[acyl-carrier protein] + NADP+ <=> Ultra-long-chain mono-unsaturated 3-oxo-fatty acyl-[acyl-carrier protein] + NADPH + H+ (R13267, EC 1.1.1.-). Catalysed by meromycolic acid 3-oxoacyl-[acyl-carrier protein] reductase: fabG1 (MSTO_12240).
Ultra-long-chain mono-unsaturated (3R)-3-hydroxyacyl-[acyl-carrier protein] <=> Ultra-long-chain mono-unsaturated trans-2-enoyl-[acyl-carrier protein]. Ultra-long-chain mono-unsaturated (3R)-3-hydroxyacyl-[acyl-carrier protein] <=> Ultra-long-chain mono-unsaturated trans-2-enoyl-[acyl-carrier protein] + H2O (R13268, EC 4.2.1.-). Catalysed by meromycolic acid (3R)-3-hydroxyacyl-[acyl-carrier protein] dehydratase HadA: MSTO_30130; meromycolic acid (3R)-3-hydroxyacyl-[acyl-carrier protein] dehydratase HadB: hadB (MSTO_30120); meromycolic acid (3R)-3-hydroxyacyl-[acyl-carrier protein] dehydratase HadAB: MSTO_49190.
Ultra-long-chain mono-unsaturated trans-2-enoyl-[acyl-carrier protein] <=> Ultra-long-chain mono-unsaturated acyl-[acyl-carrier protein]. Ultra-long-chain mono-unsaturated acyl-[acyl-carrier protein] + NAD+ <=> Ultra-long-chain mono-unsaturated trans-2-enoyl-[acyl-carrier protein] + NADH + H+ (R13269, EC 1.3.1.118). Catalysed by meromycolic acid enoyl-[acyl-carrier protein] reductase: inhA (MSTO_12230).
Ultra-long-chain di-unsaturated acyl-[acyl-carrier protein] + Malonyl-[acyl-carrier protein] <=> Ultra-long-chain di-unsaturated 3-oxo-fatty acyl-[acyl-carrier protein]. Ultra-long-chain di-unsaturated acyl-[acyl-carrier protein] + Malonyl-[acyl-carrier protein] <=> Ultra-long-chain di-unsaturated 3-oxo-fatty acyl-[acyl-carrier protein] + CO2 + Acyl-carrier protein (R13270, EC 2.3.1.294). Catalysed by meromycolic acid 3-oxoacyl-[acyl-carrier protein] synthase II: kasB_1 (MSTO_01110), kasB_2 (MSTO_27280).
Ultra-long-chain di-unsaturated 3-oxo-fatty acyl-[acyl-carrier protein] <=> Ultra-long-chain di-unsaturated (3R)-3-hydroxyacyl-[acyl-carrier protein]. Ultra-long-chain di-unsaturated (3R)-3-hydroxyacyl-[acyl-carrier protein] + NADP+ <=> Ultra-long-chain di-unsaturated 3-oxo-fatty acyl-[acyl-carrier protein] + NADPH + H+ (R13271, EC 1.1.1.-). Catalysed by meromycolic acid 3-oxoacyl-[acyl-carrier protein] reductase: fabG1.
Ultra-long-chain di-unsaturated (3R)-3-hydroxyacyl-[acyl-carrier protein] <=> Ultra-long-chain di-unsaturated trans-2-enoyl-[acyl-carrier protein]. Ultra-long-chain di-unsaturated (3R)-3-hydroxyacyl-[acyl-carrier protein] <=> Ultra-long-chain di-unsaturated trans-2-enoyl-[acyl-carrier protein] + H2O (R13272, EC 4.2.1.-). Catalysed by meromycolic acid (3R)-3-hydroxyacyl-[acyl-carrier protein] dehydratase HadB: hadB; meromycolic acid (3R)-3-hydroxyacyl-[acyl-carrier protein] dehydratase HadC: MSTO_30110; meromycolic acid (3R)-3-hydroxyacyl-[acyl-carrier protein] dehydratase HadD: MSTO_31390.
Ultra-long-chain di-unsaturated trans-2-enoyl-[acyl-carrier protein] <=> Ultra-long-chain di-unsaturated acyl-[acyl-carrier protein]. Ultra-long-chain di-unsaturated acyl-[acyl-carrier protein] + NAD+ <=> Ultra-long-chain di-unsaturated trans-2-enoyl-[acyl-carrier protein] + NADH + H+ (R13273, EC 1.3.1.118). Catalysed by meromycolic acid enoyl-[acyl-carrier protein] reductase: inhA.
Acetyl-CoA <=> Malonyl-CoA. ATP + Acetyl-CoA + HCO3- <=> ADP + Orthophosphate + Malonyl-CoA (R00742, EC 6.4.1.2). Catalysed by acetyl-CoA carboxylase biotin carboxyl carrier protein: MSTO_25080; acetyl-CoA/propionyl-CoA/long-chain acyl-CoA carboxylase, biotin carboxylase, biotin carboxyl carrier protein: MSTO_26140; acetyl-CoA/propionyl-CoA carboxylase carboxyl transferase subunit: accD6 (MSTO_01100).
Acetaldehyde <=> Acetate. Acetaldehyde + NAD+ + H2O <=> Acetate + NADH + H+ (R00710, EC 1.2.1.3). Catalysed by aldehyde dehydrogenase (NAD+): MSTO_23690, MSTO_23700, MSTO_34860, MSTO_36180, MSTO_36990, aldA (MSTO_45860), MSTO_52000, MSTO_52540, MSTO_55610, MSTO_59730.
Acetate <=> Acetyl-CoA. ATP + Acetate + CoA <=> AMP + Diphosphate + Acetyl-CoA (R00235, EC 6.2.1.1). Catalysed by acetyl-CoA synthetase: acsA_1 (MSTO_04680), acsA_2 (MSTO_43600).
Propanoyl-CoA + Acetyl-CoA <=> 2-Methylacetoacetyl-CoA. Propanoyl-CoA + Acetyl-CoA <=> CoA + 2-Methylacetoacetyl-CoA (R00927, EC 2.3.1.16). Catalysed by acetyl-CoA acyltransferase: MSTO_00210, ltp1_1, MSTO_25320, ltp1_2, fadA6, MSTO_44880, MSTO_47510, MSTO_52010.
cis-beta-D-Glucosyl-2-hydroxycinnamate <=> cis-2-Hydroxycinnamate. cis-beta-D-Glucosyl-2-hydroxycinnamate + H2O <=> cis-2-Hydroxycinnamate + D-Glucose (R04998, EC 3.2.1.21). Catalysed by beta-glucosidase: bglS (MSTO_35360).
Acetaldehyde <=> Acetate. Acetaldehyde + NADP+ + H2O <=> Acetate + NADPH + H+ (R00711, EC 1.2.1.-). Catalysed by aldehyde dehydrogenase: MSTO_23880, MSTO_31860.
Malonyl-CoA <=> Dodecanoyl-[acyl-carrier protein]. Malonyl-CoA + Acetyl-CoA <=> Dodecanoyl-[acyl-carrier protein] (R11671). Catalysed by 3-oxoacyl-[acyl-carrier protein] reductase: MSTO_00440, MSTO_03460, MSTO_07590, MSTO_08610, MSTO_21940, MSTO_21990, MSTO_25220, fabG4 (MSTO_34530), MSTO_37790, MSTO_44770, MSTO_48400, MSTO_53960, fabG2 (MSTO_54760), MSTO_54920, fabG_5 (MSTO_59530); [acyl-carrier-protein] S-malonyltransferase: fabD, MSTO_18340, fabD2.
Pyruvate <=> Phosphoenolpyruvate. ATP + Pyruvate + H2O <=> AMP + Phosphoenolpyruvate + Orthophosphate (R00199, EC 2.7.9.2). Catalysed by pyruvate, water dikinase: MSTO_04860, MSTO_60260.
Pyruvate <=> Phosphoenolpyruvate. ATP + Pyruvate <=> ADP + Phosphoenolpyruvate (R00200, EC 2.7.1.40). Catalysed by pyruvate kinase: pykA (MSTO_10910), pyk (MSTO_16840).
Pyruvate <=> Acetyl-CoA. Pyruvate + CoA + NAD+ <=> Acetyl-CoA + CO2 + NADH + H+ (R00209, EC 1.2.1.104). Catalysed by pyruvate dehydrogenase E1 component subunit alpha: pdhA (MSTO_04670); pyruvate dehydrogenase E1 component subunit beta: acoB (MSTO_04660); pyruvate dehydrogenase E1 component: aceE (MSTO_01160); dihydrolipoyl dehydrogenase: lpd; pyruvate dehydrogenase E2 component (dihydrolipoyllysine-residue acetyltransferase): MSTO_01800, MSTO_04640.
Pyruvate <=> Acetyl-CoA. 2 Reduced ferredoxin + Acetyl-CoA + CO2 + 2 H+ <=> 2 Oxidized ferredoxin + Pyruvate + CoA (R01196, EC 1.2.7.1, 1.2.7.11). Catalysed by pyruvate ferredoxin oxidoreductase gamma subunit: MSTO_36520; 2-oxoglutarate/2-oxoacid ferredoxin oxidoreductase subunit alpha: korA (MSTO_56440); 2-oxoglutarate/2-oxoacid ferredoxin oxidoreductase subunit beta: MSTO_56450.
Oxaloacetate <=> Phosphoenolpyruvate. GTP + Oxaloacetate <=> GDP + Phosphoenolpyruvate + CO2 (R00431, EC 4.1.1.32). Catalysed by phosphoenolpyruvate carboxykinase (GTP): pckG (MSTO_35090).
Oxaloacetate <=> Phosphoenolpyruvate. ITP + Oxaloacetate <=> IDP + Phosphoenolpyruvate + CO2 (R00726, EC 4.1.1.32). Catalysed by phosphoenolpyruvate carboxykinase (GTP): pckG.
Sinapyl alcohol <=> Syringyl lignin (R03919, EC 1.11.1.21). Catalysed by catalase-peroxidase: katG2 (MSTO_05640).
Dopamine <=> 3,4-Dihydroxyphenylacetaldehyde. Dopamine + H2O + Oxygen <=> 3,4-Dihydroxyphenylacetaldehyde + Ammonia + Hydrogen peroxide (R04300, EC 1.4.3.4). Catalysed by monoamine oxidase: aofH (MSTO_22750), MSTO_51730.
L-Tyrosine <=> 3-(4-Hydroxyphenyl)pyruvate. L-Tyrosine + 2-Oxoglutarate <=> 3-(4-Hydroxyphenyl)pyruvate + L-Glutamate (R00734, EC 2.6.1.9). Catalysed by histidinol-phosphate aminotransferase: MSTO_01470, hisC, MSTO_28360, pat.
Coniferyl alcohol <=> Guaiacyl lignin (R02596, EC 1.11.1.21). Catalysed by catalase-peroxidase: katG2.
4-Coumaryl alcohol <=> p-Hydroxyphenyl lignin (R04007, EC 1.11.1.21). Catalysed by catalase-peroxidase: katG2.
Isopentenyl diphosphate + Geranyl diphosphate <=> 2-cis,6-trans-Farnesyl diphosphate. Geranyl diphosphate + Isopentenyl diphosphate <=> 2-cis,6-trans-Farnesyl diphosphate + Diphosphate (R08528, EC 2.5.1.68). Catalysed by short-chain Z-isoprenyl diphosphate synthase: MSTO_51240.
2-cis,6-trans-Farnesyl diphosphate <=> trans,octacis-Decaprenyl diphosphate. 2-cis,6-trans-Farnesyl diphosphate + 7 Isopentenyl diphosphate <=> trans,octacis-Decaprenyl diphosphate + 7 Diphosphate (R09244, EC 2.5.1.86). Catalysed by trans,polycis-decaprenyl diphosphate synthase: uppS (MSTO_57760).
Dimethylallyl diphosphate <=> tRNA containing 6-isopentenyladenosine. Dimethylallyl diphosphate + tRNA adenine <=> Diphosphate + tRNA containing 6-isopentenyladenosine (R01122, EC 2.5.1.75). Catalysed by tRNA dimethylallyltransferase: miaA (MSTO_15960).
Dimethylallyl diphosphate <=> 1-Hydroxy-2-methyl-2-butenyl 4-diphosphate. Dimethylallyl diphosphate + 2 Oxidized ferredoxin + H2O <=> 1-Hydroxy-2-methyl-2-butenyl 4-diphosphate + 2 Reduced ferredoxin + 2 H+ (R08210, EC 1.17.7.4). Catalysed by 4-hydroxy-3-methylbut-2-en-1-yl diphosphate reductase: ispH1.
Menaquinone <=> Menaquinol. Menaquinone + H+ + NADH <=> Menaquinol + NAD+ (R02964, EC 1.6.5.2). Catalysed by NAD(P)H dehydrogenase (quinone): wrbA (MSTO_18950); NAD(P)H dehydrogenase (quinone): MSTO_27350.
2,3-Dihydroxybenzoate <=> Enterochelin. 6 ATP + 3 2,3-Dihydroxybenzoate + 3 L-Serine <=> Enterochelin + 6 AMP + 6 Diphosphate (R07644, EC 6.3.2.14). Catalysed by enterobactin synthetase component D / holo-[acyl-carrier protein] synthase: MSTO_16680.
Isochorismate <=> Salicylate. Isochorismate <=> Salicylate + Pyruvate (R06602, EC 4.2.99.21). Catalysed by salicylate synthetase: mbtI (MSTO_57330).
Phylloquinol <=> Phylloquinone. Phylloquinone + NADH + H+ <=> Phylloquinol + NAD+ (R03816, EC 1.6.5.2). Catalysed by NAD(P)H dehydrogenase (quinone): wrbA; NAD(P)H dehydrogenase (quinone): MSTO_27350.
(S)-2-Acetolactate <=> (R)-Acetoin. (S)-2-Acetolactate <=> (R)-Acetoin + CO2 (R02948, EC 4.1.1.5). Catalysed by acetolactate decarboxylase: MSTO_00510.
L-Valine <=> 3-Methyl-2-oxobutanoic acid. L-Valine + Pyruvate <=> 3-Methyl-2-oxobutanoic acid + L-Alanine (R01215, EC 2.6.1.66). Catalysed by alanine-synthesizing transaminase: MSTO_33510.
2-Oxoglutarate <=> Succinyl-CoA. 2 Reduced ferredoxin + Succinyl-CoA + CO2 + 2 H+ <=> 2 Oxidized ferredoxin + 2-Oxoglutarate + CoA (R01197, EC 1.2.7.11, 1.2.7.3). Catalysed by 2-oxoglutarate/2-oxoacid ferredoxin oxidoreductase subunit alpha: korA; 2-oxoglutarate/2-oxoacid ferredoxin oxidoreductase subunit beta: MSTO_56450.
2-Oxoglutarate <=> Succinyl-CoA. 2-Oxoglutarate + CoA + NAD+ <=> Succinyl-CoA + CO2 + NADH + H+ (R08549, EC 1.2.1.105). Catalysed by dihydrolipoyl dehydrogenase: lpd; multifunctional 2-oxoglutarate metabolism enzyme: kgd (MSTO_53060).
L-Glutamate <=> 2-Oxoglutarate. 2 L-Glutamate + NADP+ <=> L-Glutamine + 2-Oxoglutarate + NADPH + H+ (R00114, EC 1.4.1.13). Catalysed by glutamate synthase (NADPH) large chain: gltB (MSTO_40320); glutamate synthase (NADPH) small chain: gltD (MSTO_40330).
L-Glutamate <=> L-Glutamyl 5-phosphate. ATP + L-Glutamate <=> ADP + L-Glutamyl 5-phosphate (R00239, EC 2.7.2.11). Catalysed by glutamate 5-kinase: proB (MSTO_56590).
L-Glutamate <=> N-Acetyl-L-glutamate. Acetyl-CoA + L-Glutamate <=> CoA + N-Acetyl-L-glutamate (R00259, EC 2.3.1.1). Catalysed by amino-acid N-acetyltransferase: argA (MSTO_16130); glutamate N-acetyltransferase / amino-acid N-acetyltransferase: argJ (MSTO_10370); N-acetylglutamate synthase: MSTO_32340.
N-Acetyl-L-glutamate <=> N-Acetyl-L-glutamate 5-phosphate. ATP + N-Acetyl-L-glutamate <=> ADP + N-Acetyl-L-glutamate 5-phosphate (R02649, EC 2.7.2.8). Catalysed by acetylglutamate kinase: argB (MSTO_10360).
Uroporphyrinogen I <=> Coproporphyrinogen I. Uroporphyrinogen I <=> Coproporphyrinogen I + 4 CO2 (R04972, EC 4.1.1.37). Catalysed by uroporphyrinogen decarboxylase: hemE.
Coproporphyrinogen III <=> Coproporphyrin III. Coproporphyrinogen III + 3 Oxygen <=> Coproporphyrin III + 3 Hydrogen peroxide (R04178, EC 1.3.3.15). Catalysed by protoporphyrinogen/coproporphyrinogen III oxidase: hemY, MSTO_60160.
Protoporphyrin <=> Magnesium protoporphyrin. ATP + Protoporphyrin + Magnesium cation + H2O <=> ADP + Orthophosphate + Magnesium protoporphyrin + 2 H+ (R03877, EC 6.6.1.1). Catalysed by magnesium chelatase subunit D: MSTO_17150; magnesium chelatase subunit I: MSTO_49670.
Heme <=> Heme O. Heme + H2O + trans,trans-Farnesyl diphosphate <=> Heme O + Diphosphate (R07411, EC 2.5.1.141). Catalysed by heme o synthase: ctaB (MSTO_12580).
Heme O <=> Heme A. Heme O + H2O + 2 Acceptor <=> Heme A + 2 Reduced acceptor (R07412, EC 1.17.99.9). Catalysed by heme a synthase: MSTO_12540.
Heme <=> Biliverdin. Heme + 6 Reduced ferredoxin + 3 Oxygen + 6 H+ <=> Biliverdin + Fe2+ + CO + 6 Oxidized ferredoxin + 3 H2O (R11579, EC 1.14.15.20). Catalysed by heme oxygenase (biliverdin-producing, ferredoxin): MSTO_09610.
3-Phospho-D-glycerate <=> 3-Phospho-D-glyceroyl phosphate. ATP + 3-Phospho-D-glycerate <=> ADP + 3-Phospho-D-glyceroyl phosphate (R01512, EC 2.7.2.3). Catalysed by phosphoglycerate kinase: pgk (MSTO_12710).
3-Phospho-D-glycerate <=> 3-Phosphonooxypyruvate. 3-Phospho-D-glycerate + NAD+ <=> 3-Phosphonooxypyruvate + NADH + H+ (R01513, EC 1.1.1.95). Catalysed by D-3-phosphoglycerate dehydrogenase / 2-oxoglutarate reductase: serA_1 (MSTO_18930), serA2 (MSTO_28510).
L-Serine <=> Pyruvate. L-Serine <=> Pyruvate + Ammonia (R00220, EC 4.3.1.17, 4.3.1.19). Catalysed by L-serine dehydratase: sdaA (MSTO_24200); threonine dehydratase: ilvA (MSTO_11390).
L-Serine <=> O-Phospho-L-serine. O-Phospho-L-serine + H2O <=> L-Serine + Orthophosphate (R00582, EC 3.1.3.3). Catalysed by phosphoserine phosphatase: serB2 (MSTO_19530).
O-Phospho-L-serine <=> 3-Phosphonooxypyruvate. O-Phospho-L-serine + 2-Oxoglutarate <=> 3-Phosphonooxypyruvate + L-Glutamate (R04173, EC 2.6.1.52). Catalysed by phosphoserine aminotransferase: serC (MSTO_48690).
L-Serine <=> L-Cysteine. L-Serine + Hydrogen sulfide <=> L-Cysteine + H2O (R00891, EC 4.2.1.22). Catalysed by cystathionine beta-synthase: cbs (MSTO_51140).
L-Serine <=> L-Cystathionine. L-Serine + L-Homocysteine <=> L-Cystathionine + H2O (R01290, EC 4.2.1.22). Catalysed by cystathionine beta-synthase: cbs.
L-Cystathionine <=> L-Homocysteine. L-Cystathionine + H2O <=> L-Homocysteine + Ammonia + Pyruvate (R01286, EC 4.4.1.13). Catalysed by cysteine-S-conjugate beta-lyase: MSTO_00300, MSTO_61090.
L-Homocysteine <=> L-Methionine. 5-Methyltetrahydrofolate + L-Homocysteine <=> Tetrahydrofolate + L-Methionine (R00946, EC 2.1.1.13). Catalysed by 5-methyltetrahydrofolate--homocysteine methyltransferase: MSTO_02780.
2-(2'-Methylthio)ethylmalic acid <=> 3-(2'-Methylthio)ethylmalic acid (R08620, EC 4.2.1.170). Catalysed by 3-isopropylmalate/(R)-2-methylmalate dehydratase large subunit: leuC1, leuC_1, leuC_2.
2-Oxo-5-methylthiopentanoic acid <=> Homomethionine. 2-Oxo-5-methylthiopentanoic acid + L-Amino acid <=> Homomethionine + 2-Oxo acid (R08622, EC 2.6.1.-). Catalysed by branched-chain amino acid aminotransferase: ilvE.
L-Homocysteine <=> L-Methionine. 5-Methyltetrahydropteroyltri-L-glutamate + L-Homocysteine <=> Tetrahydropteroyltri-L-glutamate + L-Methionine (R04405, EC 2.1.1.14). Catalysed by 5-methyltetrahydropteroyltriglutamate--homocysteine methyltransferase: metE (MSTO_51800).
L-Homocysteine <=> L-Methionine. S-Methyl-L-methionine + L-Homocysteine <=> 2 L-Methionine (R11063, EC 2.1.1.10). Catalysed by homocysteine S-methyltransferase: mmuM (MSTO_56420).
D-Glycerate <=> 2-Phospho-D-glycerate. D-Glycerate + ATP <=> 2-Phospho-D-glycerate + ADP (R08572, EC 2.7.1.165). Catalysed by glycerate 2-kinase: MSTO_01910, glxK (MSTO_16770).
2-Phospho-D-glycerate <=> Phosphoenolpyruvate. 2-Phospho-D-glycerate <=> Phosphoenolpyruvate + H2O (R00658, EC 4.2.1.11). Catalysed by enolase 1/2/3: eno (MSTO_50750).
2-Phospho-D-glycerate <=> 3-Phospho-D-glycerate (R01518, EC 5.4.2.11). Catalysed by 2,3-bisphosphoglycerate-dependent phosphoglycerate mutase: gpmA (MSTO_31570).
Ammonia <=> L-Glutamine. L-Glutamine + H2O <=> L-Glutamate + Ammonia (R00256, EC 3.5.1.2, 6.3.5.5). Catalysed by carbamoyl-phosphate synthase large subunit: carB; carbamoyl-phosphate synthase small subunit: carA; phosphoribosylformylglycinamidine synthase subunit PurQ / glutaminase: purQ (MSTO_46110).
L-Proline <=> (S)-1-Pyrroline-5-carboxylate. L-Proline + NAD+ <=> (S)-1-Pyrroline-5-carboxylate + NADH + H+ (R01248, EC 1.5.1.2). Catalysed by pyrroline-5-carboxylate reductase: proC (MSTO_31440).
L-Proline <=> (S)-1-Pyrroline-5-carboxylate. L-Proline + NADP+ <=> (S)-1-Pyrroline-5-carboxylate + NADPH + H+ (R01251, EC 1.5.1.2). Catalysed by pyrroline-5-carboxylate reductase: proC.
L-Proline <=> (S)-1-Pyrroline-5-carboxylate. L-Proline + Quinone <=> (S)-1-Pyrroline-5-carboxylate + Hydroquinone (R01253, EC 1.5.5.2). Catalysed by proline dehydrogenase: MSTO_52410.
ATP + Glycerol <=> ADP + sn-Glycerol 3-phosphate (R00847, EC 2.7.1.30). Catalysed by glycerol kinase: glpK (MSTO_43000).
Links sn-Glycerol 3-phosphate and Glycerol. sn-Glycerol 3-phosphate + H2O <=> Glycerol + Orthophosphate (R00841, EC 3.1.3.21). Catalysed by glycerol-1-phosphatase: MSTO_10100, MSTO_20360.
Links 1-Acylglycerol and Glycerol. 1-Acylglycerol + H2O <=> Glycerol + Fatty acid (R01351, EC 3.1.1.23). Catalysed by acylglycerol lipase: MSTO_35390.
Links D-Glyceraldehyde and D-Glycerate. D-Glyceraldehyde + NAD+ + H2O <=> D-Glycerate + NADH + H+ (R01752, EC 1.2.1.3). Catalysed by aldehyde dehydrogenase (NAD+): MSTO_23690, MSTO_23700, MSTO_34860, MSTO_36180, MSTO_36990, aldA, MSTO_52000, MSTO_52540, MSTO_55610, MSTO_59730.
CDP-diacylglycerol <=> Phosphatidylserine. CDP-diacylglycerol + L-Serine <=> CMP + Phosphatidylserine (R01800, EC 2.7.8.8). Catalysed by CDP-diacylglycerol---serine O-phosphatidyltransferase: pssA (MSTO_32170).
Phosphatidylserine <=> Phosphatidylethanolamine. Phosphatidylserine <=> Phosphatidylethanolamine + CO2 (R02055, EC 4.1.1.65). Catalysed by phosphatidylserine decarboxylase: psd (MSTO_32160).
Phosphatidate <=> CDP-diacylglycerol. CTP + Phosphatidate <=> Diphosphate + CDP-diacylglycerol (R01799, EC 2.7.7.41). Catalysed by phosphatidate cytidylyltransferase: cdsA (MSTO_17600), MSTO_20920.
Phosphatidate <=> 1-Acyl-sn-glycerol 3-phosphate. Phosphatidate + CoA <=> 1-Acyl-sn-glycerol 3-phosphate + Acyl-CoA (R02241, EC 2.3.1.51). Catalysed by 1-acyl-sn-glycerol-3-phosphate acyltransferase: MSTO_02170, MSTO_20910.
1,2-Diacyl-sn-glycerol <=> Phosphatidate. ATP + 1,2-Diacyl-sn-glycerol <=> ADP + Phosphatidate (R02240, EC 2.7.1.107). Catalysed by diacylglycerol kinase (ATP): MSTO_01030.
Links Triacylglycerol and 1,2-Diacyl-sn-glycerol. Triacylglycerol + CoA <=> 1,2-Diacyl-sn-glycerol + Acyl-CoA (R02251, EC 2.3.1.20). Catalysed by wax synthase / diacylglycerol O-acyltransferase: MSTO_04890, tgs3 (MSTO_25430); diacylglycerol O-acyltransferase / trehalose O-mycolyltransferase / mycolyltransferase Ag85: fbpB (MSTO_06870), fbpC (MSTO_36810), fbpA (MSTO_40860).
ADP <=> ATP. ATP + NDP <=> ADP + Nucleoside triphosphate (R00331, EC 2.7.4.6). Catalysed by nucleoside-diphosphate kinase: ndkA (MSTO_56540).
L-Ornithine <=> L-Glutamate 5-semialdehyde. L-Ornithine + 2-Oxoglutarate <=> L-Glutamate 5-semialdehyde + L-Glutamate (R00667, EC 2.6.1.13). Catalysed by ornithine--oxo-acid transaminase: rocD (MSTO_58300).
L-Glutamate 5-semialdehyde <=> L-Glutamyl 5-phosphate. L-Glutamate 5-semialdehyde + Orthophosphate + NADP+ <=> L-Glutamyl 5-phosphate + NADPH + H+ (R03313, EC 1.2.1.41). Catalysed by glutamate-5-semialdehyde dehydrogenase: proA (MSTO_56850).
N-Acetyl-L-glutamate 5-semialdehyde <=> N-Acetyl-L-glutamate 5-phosphate. N-Acetyl-L-glutamate 5-semialdehyde + Orthophosphate + NADP+ <=> N-Acetyl-L-glutamate 5-phosphate + NADPH + H+ (R03443, EC 1.2.1.38). Catalysed by N-acetyl-gamma-glutamyl-phosphate reductase: argC (MSTO_10380).
L-Ornithine <=> Putrescine. L-Ornithine <=> Putrescine + CO2 (R00670, EC 4.1.1.17). Catalysed by ornithine decarboxylase: MSTO_40770.
S-Adenosylmethioninamine + Putrescine <=> Spermidine. S-Adenosylmethioninamine + Putrescine <=> 5'-Methylthioadenosine + Spermidine (R01920, EC 2.5.1.16). Catalysed by spermidine synthase: speE (MSTO_14360).
sn-Glycerol 3-phosphate <=> Glycerone phosphate. sn-Glycerol 3-phosphate + NAD+ <=> Glycerone phosphate + NADH + H+ (R00842, EC 1.1.1.94). Catalysed by glycerol-3-phosphate dehydrogenase (NAD(P)+): gpsA (MSTO_18800), gpsA2 (MSTO_30640).
